Porphyrin and chlorophyll metabolism in Acinetobacter baumannii strain 470.775
Subsystem of iCN718 strain model 470.775, a genome-scale metabolic model of Acinetobacter baumannii strain 470.775. It holds 20 reactions and 14 genes.

1. Glutamyl-tRNA reductase (GLUTRR), EC 1.2.1.70
   L-Glutamyl-tRNA(Glu) + H+ + NADPH → L-Glutamate 1-semialdehyde + NADP+ + TRNA (Glu)  (cytosol)
   Genes: ABAYE2976

2. Glutamate-1-semialdehyde aminotransferase (G1SAT), EC 5.4.3.8
   L-Glutamate 1-semialdehyde → 5-Amino-4-oxopentanoate  (cytosol)
   Genes: ABAYE1011

3. Porphobilinogen synthase (PPBNGS), EC 4.2.1.24
   2 5-Amino-4-oxopentanoate → 2 H2O + H+ + Porphobilinogen  (cytosol)
   Genes: ABAYE2909

4. Hydroxymethylbilane synthase (HMBS), EC 2.5.1.61, 4.3.1.8
   H2O + 4 Porphobilinogen → Hydroxymethylbilane + 4 Ammonium  (cytosol)
   Genes: ABAYE3508

5. Uroporphyrinogen-III synthase (UPP3S), EC 4.2.1.75
   Hydroxymethylbilane → H2O + Uroporphyrinogen III  (cytosol)
   Genes: ABAYE3507

6. Uroporphyrinogen methyltransferase (UPP3MT), EC 2.1.1.107
   2 S-Adenosyl-L-methionine + Uroporphyrinogen III ⇌ 2 S-Adenosyl-L-homocysteine + Dihydrosirohydrochlorin + H+  (cytosol)
   Genes: ABAYE0758

7. PC2DHG
   Dihydrosirohydrochlorin + H+ + NADP+ → NADPH + Sirohydrochlorin  (cytosol)
   Genes: ABAYE0758

8. Sirohydrochlorin ferrochelatase (SHCHF), EC 4.99.1.4
   Fe2+ + Sirohydrochlorin → 3 H+ + Siroheme C42H36FeN4O16  (cytosol)
   Genes: ABAYE0758

9. Uroporphyrinogen decarboxylase (uroporphyrinogen III) (UPPDC1), EC 4.1.1.37
   4 H+ + Uroporphyrinogen III → 4 CO2 + Coproporphyrinogen III  (cytosol)
   Genes: ABAYE1106

10. Oxygen Independent coproporphyrinogen-III oxidase (CPPPGO2), EC 1.3.98.3, 1.3.99.22
   2 S-Adenosyl-L-methionine + Coproporphyrinogen III → 2 CO2 + 2 5'-Deoxyadenosine + 2 L-Methionine + Protoporphyrinogen IX  (cytosol)
   Genes: ABAYE0674 or ABAYE3379

11. Ferrochelatase (FCLT), EC 4.99.1.1
   Fe2+ + Protoporphyrin → 2 H+ + Protoheme C34H30FeN4O4  (cytosol)
   Genes: ABAYE3393

12. Heme O synthase (HEMEOS), EC 2.5.1.-
   Farnesyl diphosphate + H2O + Protoheme C34H30FeN4O4 ⇌ Heme O C49H56FeN4O5 + Diphosphate  (cytosol)
   Genes: ABAYE1385

13. Cob(I)alamin adenosyltransferase (CBLAT), EC 2.5.1.17
   ATP C10H12N5O13P3 + Cob(I)alamin + H+ → Adenosylcobalamin + Inorganic triphosphate  (cytosol)
   Genes: ABAYE0605

14. Cobinamide adenyltransferase (CBIAT), EC 2.5.1.17
   ATP C10H12N5O13P3 + Cobinamide + H+ ⇌ Adenosyl cobinamide + Inorganic triphosphate  (cytosol)
   Genes: ABAYE0605

15. Adenosyl cobinamide kinase (ADOCBIK), EC 2.7.1.156
   Adenosyl cobinamide + ATP C10H12N5O13P3 → Adenosyl cobinamide phosphate + ADP C10H12N5O10P2 + H+  (cytosol)
   Genes: ABAYE1994

16. Adenosyl cobinamide phosphate guanyltransferase (ACBIPGT), EC 2.7.7.62
   Adenosyl cobinamide phosphate + GTP C10H12N5O14P3 + H+ → Adenosine-GDP-cobinamide + Diphosphate  (cytosol)
   Genes: ABAYE1994

17. Adenosylcobalamin 5'-phosphate synthase (ADOCBLS), EC 2.7.8.26
   Adenosine-GDP-cobinamide + N1-(alpha-D-ribosyl)-5,6-dimethylbenzimidazole → Adenosylcobalamin + GMP C10H12N5O8P + H+  (cytosol)
   Genes: ABAYE1990

18. GDOCBIK
   Adenosyl cobinamide + GTP C10H12N5O14P3 → Adenosyl cobinamide phosphate + GDP C10H12N5O11P2 + H+  (cytosol)
   Genes: ABAYE1994

19. Cob(I)yrinic acid a,c-diamide adenosyltransferase (CYRDAAT), EC 2.5.1.17
   ATP C10H12N5O13P3 + Cob(I)yrinate a,c diamide + H+ ⇌ Adenosyl cobyrinate diamide + Inorganic triphosphate  (cytosol)
   Genes: ABAYE0605

20. Uroporphyrinogen decarboxylase (uroporphyrinogen I) (UPPDC2), EC 4.1.1.37
   4 H+ + Uroporphyrinogen I ⇌ 4 CO2 + Coproporphyrinogen I  (cytosol)
   Genes: ABAYE1106

Genes: ABAYE2976, ABAYE1011, ABAYE2909, ABAYE3508, ABAYE3507, ABAYE0758, ABAYE1106, ABAYE0674, ABAYE3379, ABAYE3393, ABAYE0605, ABAYE1994, ABAYE1990, ABAYE1385